One subsystem of SRR9275018.asm1 (Gibbons-Lab/2021_microbiome_course_data), a genome-scale metabolic model of an organism or community that the file does not name: 65 reactions and 12 genes.
The model file names no subsystems; reactions are grouped by the subsystem or pathway that their identifiers have in BiGG, VMH, KEGG or MetaCyc, so a group may be only a fragment of its pathway.

1. 3 hydroxyacyl CoA dehydratase  3 hydroxyheptanoyl CoA
   H2O + Hep 2 enoyl CoA ⇌ 3 Hydroxyheptanoyl CoA  (cytosol)
   Genes: k141_10_70

2. 3 hydroxyacyl CoA dehydrogenase   3 oxoheptaryl CoA
   3 Hydroxyheptanoyl CoA + NAD+ → 3 oxoheptanoyl CoA + H+ + NADH  (cytosol)
   Genes: k141_10_70

3. 3 hydroxyacyl CoA dehydratase  3 hydroxynonanoyl CoA
   H2O + Nona 2 enoyl CoA ⇌ 3 Hydroxynonanoyl CoA  (cytosol)
   Genes: k141_10_70

4. 3 hydroxyacyl CoA dehydrogenase  3 oxononaryl CoA
   3 Hydroxynonanoyl CoA + NAD+ → 3 Oxononanoyl CoA + H+ + NADH  (cytosol)
   Genes: k141_10_70

5. 3 hydroxyacyl CoA dehydratase  3 hydroxyphenyldecanoyl CoA
   H2O + Phenyl deca 2 enoyl CoA ⇌ 3 Hydroxyphenyldecanoyl CoA  (cytosol)
   Genes: k141_10_70

6. 3 hydroxyacyl CoA dehydrogenase  3 oxophenydecanoyl CoA
   3 Hydroxyphenyldecanoyl CoA + NAD+ → 3 Oxophenyldecanoyl CoA + H+ + NADH  (cytosol)
   Genes: k141_10_70

7. 3 hydroxyacyl CoA dehydratase  3 hydroxyphenylnonanoyl CoA
   H2O + Phenyl nona 2 enoyl CoA ⇌ 3 Hydroxyphenylnonanoyl CoA  (cytosol)
   Genes: k141_10_70

8. 3 hydroxyacyl CoA dehydrogenase  3 oxophenynonanoyl CoA
   3 Hydroxyphenylnonanoyl CoA + NAD+ → 3 Oxophenylnonanoyl CoA + H+ + NADH  (cytosol)
   Genes: k141_10_70

9. 3 hydroxyacyl CoA dehydratase  3 hydroxyphenyloctanoyl CoA
   H2O + Phenyl octa 2 enoyl CoA ⇌ 3 Hydroxyphenyloctanoyl CoA  (cytosol)
   Genes: k141_10_70

10. 3 hydroxyacyl CoA dehydrogenase  3 oxophenyoctanoyl CoA
   3 Hydroxyphenyloctanoyl CoA + NAD+ → 3 Oxophenyloctanoyl CoA + H+ + NADH  (cytosol)
   Genes: k141_10_70

11. 3 hydroxyacyl CoA dehydratase  3 hydroxyphenylheptanoyl CoA
   H2O + Phenyl hepta 2 enoyl CoA ⇌ 3 Hydroxyphenylheptanoyl CoA  (cytosol)
   Genes: k141_10_70

12. 3 hydroxyacyl CoA dehydrogenase  3 oxophenyheptanoyl CoA
   3 Hydroxyphenylheptanoyl CoA + NAD+ → 3 Oxophenylheptanoyl CoA + H+ + NADH  (cytosol)
   Genes: k141_10_70

13. 3 hydroxyacyl CoA dehydratase  3 hydroxyphenylhexanoyl CoA
   H2O + Phenyl hexa 2 enoyl CoA ⇌ 3 Hydroxyphenylhexanoyl CoA  (cytosol)
   Genes: k141_10_70

14. 3 hydroxyacyl CoA dehydrogenase  3 oxophenyhexanoyl CoA
   3 Hydroxyphenylhexanoyl CoA + NAD+ → 3 Oxophenylhexanoyl CoA + H+ + NADH  (cytosol)
   Genes: k141_10_70

15. 3 hydroxyacyl CoA dehydratase  3 hydroxyphenylpentanoyl CoA
   H2O + Phenyl pent 2 enoyl CoA ⇌ 3 Hydroxyphenylpentanoyl CoA  (cytosol)
   Genes: k141_10_70

16. 3 hydroxyacyl CoA dehydrogenase  3 oxophenypentanoyl CoA
   3 Hydroxyphenylpentanoyl CoA + NAD+ → 3 Oxophenylpentanoyl CoA + H+ + NADH  (cytosol)
   Genes: k141_10_70

17. 3 hydroxyacyl CoA dehydratase  3 hydroxyphenylbutyryl CoA
   H2O + 4 Phenyl but 2 enoyl CoA ⇌ 3 Hydroxyphenylbutanoyl CoA  (cytosol)
   Genes: k141_10_70

18. 3 hydroxyacyl CoA dehydrogenase  3 oxophenybutyryl CoA
   3 Hydroxyphenylbutanoyl CoA + NAD+ → 3 Oxophenylbutanoyl CoA + H+ + NADH  (cytosol)
   Genes: k141_10_70

19. 3 hydroxyacyl CoA dehydratase  3 hydroxy 6 acetylthiohexanoyl CoA
   6 acetylthiohex 2 enoyl CoA + H2O ⇌ 3 Hydroxy 6 acetylthiohexanoyl CoA  (cytosol)
   Genes: k141_10_70

20. 3 hydroxyacyl CoA dehydrogenase  3 oxo 6acetylthiohexanoyl CoA
   3 Hydroxy 6 acetylthiohexanoyl CoA + NAD+ → 3 Oxo 6 acetylthiohexanoyl CoA + H+ + NADH  (cytosol)
   Genes: k141_10_70

21. 3 hydroxyacyl CoA dehydratase  3 hydroxy  7Z  tetradecenyl CoA
   S 3 hydroxy 7Z tetradecenyl CoA ⇌ H2O + Trans cis tetradeca 2 7 dienoyl CoA  (cytosol)
   Genes: k141_10_70

22. Acyl CoA dehydrogenase  cis tetradec 7 enoyl CoA
   FAD + Tetradecenoyl-CoA (n-C14:1CoA) ⇌ FADH2 + Trans cis tetradeca 2 7 dienoyl CoA  (cytosol)

23. 3 hydroxyacyl CoA dehydratase  3 hydroxy  5Z  dodedecenyl CoA
   S 3 hydroxy 5Z dodedecenyl CoA ⇌ Trans cis dodedeca 2 5 dienoyl CoA + H2O  (cytosol)
   Genes: k141_10_70

24. Acyl CoA dehydrogenase  cis dodedec 5 enoyl CoA  C121d5
   Cis dodedec 5 enoyl CoA + FAD + H+ ⇌ Trans cis dodedeca 2 5 dienoyl CoA + FADH2  (cytosol)

25. 3 hydroxyacyl CoA dehydratase  3 hydroxy  5Z  tetradecenyl CoA
   3-hydroxy-(5Z)-dodecenoyl-CoA ⇌ H2O + Trans cis tetradeca 2 5 dienoyl CoA  (cytosol)
   Genes: k141_10_70

26. 3 hydroxyacyl CoA dehydratase  3 hydroxy  5Z 8Z  tetradec dienyl CoA
   S 3 hydroxy 5Z 8Z tetradecedienyl CoA ⇌ H2O + Trans cis cis tetradec 2 5 8 trienoyl CoA  (cytosol)
   Genes: k141_10_70

27. 3 hydroxyacyl CoA dehydratase  3 hydroxy  6Z  dodedecenyl CoA
   S 3 hydroxy 6Z dodedecenyl CoA ⇌ Trans cis dodedec 2 6 dienoyl CoA + H2O  (cytosol)
   Genes: k141_10_70

28. 3 hydroxyacyl CoA dehydratase  3 hydroxy  4Z  decenyl CoA
   3 Hydroxy 4Z decenoyl CoA ⇌ 2 trans 4 cis decadienoyl CoA + H2O  (cytosol)
   Genes: k141_10_70

29. 2 4 dienoyl CoA reductase
   2 trans 4 cis decadienoyl CoA + H+ + NADPH → Trans-Dec-2-enoyl-CoA + NADP+  (cytosol)
   Genes: k141_53_12

30. Acyl CoA dehydrogenase  4 cis decenoyl CoA
   4 cis decenoyl CoA + FAD + 2 H+ ⇌ 2 trans 4 cis decadienoyl CoA + FADH2  (cytosol)

31. Linoleoyl-CoA hydrolase (18:2(9Z,12Z)), EC 3.1.2.2
   H2O + Linoleic coenzyme A → CoA + H+ + Linoleic acid (all cis C18:2) n-6  (cytosol)
   Genes: k141_51_40

32. Fatty acid  CoA ligase  tetradecenoate, EC 6.2.1.3
   ATP + CoA + Tetradecenoate (n-C14:1) → AMP + Diphosphate + Tetradecenoyl-CoA (n-C14:1CoA)  (cytosol)
   Genes: k141_24_50 or k141_2_206 or k141_37_35 or k141_41_42 or k141_52_77

33. 3 hydroxyacyl CoA dehydrogenase  3 oxo  7Z  tetradecenyl CoA
   S 3 hydroxy 7Z tetradecenyl CoA + NAD+ → 3 oxo 7Z tetradecenyl CoA + H+ + NADH  (cytosol)
   Genes: k141_10_70

34. Acetyl CoA C acyltransferase  cis dodedec 5 enoyl CoA  C121d5
   3 oxo 7Z tetradecenyl CoA + CoA → Acetyl-CoA + Cis dodedec 5 enoyl CoA  (cytosol)

35. Fatty acid synthase  n C80   lumped reaction, EC 2.3.1.85
   Acetyl-CoA + 8 H+ + 3 Malonyl CoA + 6 NADPH → 3 CO2 + 4 CoA + 2 H2O + 6 NADP+ + Octanoate (n-C8:0)  (cytosol)
   Genes: k141_66_9 or (k141_2_104 and k141_66_9)

36. Fatty acid synthase  n C100, EC 2.3.1.85
   3 H+ + Malonyl CoA + 2 NADPH + Octanoate (n-C8:0) → CO2 + CoA + Decanoate (n-C10:0) + H2O + 2 NADP+  (cytosol)
   Genes: k141_66_9 or (k141_2_104 and k141_66_9)

37. Fatty acid synthase  n C120, EC 2.3.1.85
   Decanoate (n-C10:0) + 3 H+ + Malonyl CoA + 2 NADPH → CO2 + CoA + Dodecanoate (n-C12:0) + H2O + 2 NADP+  (cytosol)
   Genes: k141_66_9 or (k141_2_104 and k141_66_9)

38. Fatty acid synthase  n C140, EC 2.3.1.85
   Dodecanoate (n-C12:0) + 3 H+ + Malonyl CoA + 2 NADPH → CO2 + CoA + H2O + 2 NADP+ + Tetradecanoate (n-C14:0)  (cytosol)
   Genes: k141_66_9 or (k141_2_104 and k141_66_9)

39. Fatty acid oxidation (tetradecanoate)
   ATP + 7 CoA + 6 FAD + 6 H2O + 6 NAD+ + Tetradecanoate (n-C14:0) → 7 Acetyl-CoA + AMP + 6 FADH2 + 6 H+ + 6 NADH + Diphosphate  (cytosol)
   Genes: k141_10_70

40. Fatty acid synthase  n C160, EC 2.3.1.85
   3 H+ + Malonyl CoA + 2 NADPH + Tetradecanoate (n-C14:0) → CO2 + CoA + H2O + Hexadecanoate (n-C16:0) + 2 NADP+  (cytosol)
   Genes: k141_66_9 or (k141_2_104 and k141_66_9)

41. Fatty acid oxidation (n-C16:0)
   ATP + 8 CoA + 7 FAD + 7 H2O + Hexadecanoate (n-C16:0) + 7 NAD+ → 8 Acetyl-CoA + AMP + 7 FADH2 + 7 H+ + 7 NADH + Diphosphate  (cytosol)
   Genes: k141_10_70

42. Fatty acid synthase  n C180, EC 2.3.1.85
   3 H+ + Hexadecanoate (n-C16:0) + Malonyl CoA + 2 NADPH → CO2 + CoA + H2O + 2 NADP+ + Octadecanoate (n-C18:0)  (cytosol)
   Genes: k141_66_9 or (k141_2_104 and k141_66_9)

43. Fatty acid oxidation (octadecanoate)
   ATP + 9 CoA + 8 FAD + 8 H2O + 8 NAD+ + Octadecanoate (n-C18:0) → 9 Acetyl-CoA + AMP + 8 FADH2 + 8 H+ + 8 NADH + Diphosphate  (cytosol)
   Genes: k141_10_70

44. Fatty acid synthase  n C181
   4 H+ + Hexadecanoate (n-C16:0) + Malonyl CoA + 3 NADPH + O2 → CO2 + CoA + 3 H2O + 3 NADP+ + Octadecenoate (n-C18:1)  (cytosol)
   Genes: k141_2_104 and k141_66_9

45. FAO10
   ATP + 9 CoA + 7 FAD + 8 H2O + 8 NAD+ + Octadecenoate (n-C18:1) → 9 Acetyl-CoA + AMP + 7 FADH2 + 8 H+ + 8 NADH + Diphosphate  (cytosol)
   Genes: k141_10_70

46. Fatty acid synthase  n C161
   4 H+ + Malonyl CoA + 3 NADPH + O2 + Tetradecanoate (n-C14:0) → CO2 + CoA + 3 H2O + Hexadecenoate (n-C16:1) + 3 NADP+  (cytosol)
   Genes: k141_2_104 and k141_66_9

47. FAO11
   ATP + 8 CoA + 6 FAD + 7 H2O + Hexadecenoate (n-C16:1) + 7 NAD+ → 8 Acetyl-CoA + AMP + 6 FADH2 + 7 H+ + 7 NADH + Diphosphate  (cytosol)
   Genes: k141_10_70

48. Long-Chain-Fatty-Acid Coenzyme A Ligase
   ATP + CoA + Dodecanoate (n-C12:0) → AMP + Dodecanoyl-CoA (n-C12:0CoA) + Diphosphate  (cytosol)
   Genes: k141_24_50 or k141_2_206 or k141_37_35 or k141_41_42 or k141_52_77

49. 3 hydroxyacyl CoA dehydrogenase  3 oxo  5Z  dodedecenyl CoA
   S 3 hydroxy 5Z dodedecenyl CoA + NAD+ → 3 oxo 5Z dodedecenyl CoA + H+ + NADH  (cytosol)
   Genes: k141_10_70

50. Acetyl CoA C acyltransferase  cis dec 3 enoyl CoA  C101d3
   3 oxo 5Z dodedecenyl CoA + CoA → Acetyl-CoA + 1-decanoyl-CoA  (cytosol)

51. Decenyl coa cis trans isomerization  cis dec 3 enoyl CoA
   1-decanoyl-CoA → Trans-Dec-2-enoyl-CoA + H+  (cytosol)
   Genes: k141_10_70

52. 3 hydroxyacyl CoA dehydrogenase  3 oxo  5Z  tetradecenyl CoA
   3-hydroxy-(5Z)-dodecenoyl-CoA + NAD+ → 3 oxo 5Z tetradecenyl CoA + H+ + NADH  (cytosol)
   Genes: k141_10_70

53. 3 hydroxyacyl CoA dehydrogenase  3 oxo  5Z 8Z  tetradec dienyl CoA
   S 3 hydroxy 5Z 8Z tetradecedienyl CoA + NAD+ → 3 oxo 5Z 8Z tetradec dienyl CoA + H+ + NADH  (cytosol)
   Genes: k141_10_70

54. Acetyl CoA C acyltransferase  cis cis dodedec 3 6 dienoyl CoA
   3 oxo 5Z 8Z tetradec dienyl CoA + CoA → Acetyl-CoA + Cis cis dodedec 3 6 dienoyl CoA  (cytosol)

55. Cis trans isomerization  cis trans isomerization  3Z 6Z dodec dienoyl CoA
   Cis cis dodedec 3 6 dienoyl CoA → Trans cis dodedec 2 6 dienoyl CoA  (cytosol)
   Genes: k141_10_70

56. 3 hydroxyacyl CoA dehydrogenase  3 oxo  6Z  dodedecenyl CoA
   S 3 hydroxy 6Z dodedecenyl CoA + NAD+ → 3 oxo 6Z dodedecenyl CoA + H+ + NADH  (cytosol)
   Genes: k141_10_70

57. Acetyl CoA C acyltransferase  4 cis decenoyl CoA
   3 oxo 6Z dodedecenyl CoA + CoA → Acetyl-CoA + 4 cis decenoyl CoA  (cytosol)

58. 3 hydroxyacyl CoA dehydrogenase  3 oxo  4Z  decenyl CoA
   3 Hydroxy 4Z decenoyl CoA + NAD+ → 3 oxo 4Z decenoyl CoA + H+ + NADH  (cytosol)
   Genes: k141_10_70

59. Palmitoyl Coenzyme A Hydrolase
   H2O + Vaccenyl coenzyme A → CoA + H+ + Vaccenic acid  (cytosol)
   Genes: k141_51_40

60. Malonyl-CoA Decarboxylase cytoplasmic, EC 4.1.1.9
   H+ + Malonyl CoA → Acetyl-CoA + CO2  (cytosol)
   Genes: k141_66_7 and k141_66_8

61. PLCD
   H2O + Phosphatidyl 1D myo inositol → 1,2-Diacyl-sn-glycerol (dihexadecanoyl, n-C16:0) + H+ + 1D-myo-Inositol 1-phosphate  (cytosol)

62. Fatty acid CoA thioesterase  pentanoate
   H2O + Pentanoyl-CoA → CoA + H+ + Pentanoate  (cytosol)
   Genes: k141_51_40

63. Fatty acid  CoA ligase  pentanoate
   ATP + CoA + Pentanoate → AMP + Diphosphate + Pentanoyl-CoA  (cytosol)

64. Fatty acid CoA thioesterase  heptanoate
   H2O + Heptanoyl-COA → CoA + H+ + Heptanoate  (cytosol)
   Genes: k141_51_40

65. Acyl-CoA synthetase (7:0)
   ATP + CoA + Heptanoate → AMP + Heptanoyl-COA + Diphosphate  (cytosol)
   Genes: k141_24_50 or k141_37_35

Genes: k141_10_70, k141_53_12, k141_51_40, k141_24_50, k141_2_206, k141_37_35, k141_41_42, k141_52_77, k141_66_9, k141_2_104, k141_66_7, k141_66_8

Subsystem: Fatty Acid Metabolism